One subsystem of Roseibacterium-elongatum (paromita98/RECONSTRUCTION-OF-GENOME-SCALE-METABOLIC-MODEL), a genome-scale metabolic model of Roseicyclus elongatus: 14 reactions and 2 genes.

reaction | equation | compartment | EC | gene rule | PMID
ATP:2'-deoxy-5-hydroxymethylcytidine-5'-diphosphate phosphotransferase | ATP + 2'-Deoxy-5-hydroxymethylcytidine-5'-diphosphate <-> ADP + 2'-Deoxy-5-hydroxymethylcytidine-5'-triphosphate | cytosol | 2.7.4.6 | NZ_CP004372_1_3064454_3064035 | -
ATP:UDP phosphotransferase | ATP + UDP <-> ADP + UTP | cytosol | 2.7.4.6 | NZ_CP004372_1_3064454_3064035 | -
ATP:GDP phosphotransferase | ATP + GDP <-> ADP + GTP | cytosol | 2.7.4.6 | NZ_CP004372_1_3064454_3064035 | -
ATP:nucleoside-diphosphate phosphotransferase | ATP + NDP <-> ADP + NTP | cytosol | 2.7.4.6 | NZ_CP004372_1_3064454_3064035 | -
ATP:CMP phosphotransferase | H+ + ATP + CMP -> ADP + CDP | cytosol | 2.7.4.22, 2.7.4.14, 2.7.4.5 | NZ_CP004372_1_2591331_2592023 | -
ATP:CDP phosphotransferase | ATP + CDP <-> ADP + CTP | cytosol | 2.7.4.6 | NZ_CP004372_1_3064454_3064035 | -
ATP:IDP phosphotransferase | ATP + IDP <-> ADP + ITP | cytosol | 2.7.4.6 | NZ_CP004372_1_3064454_3064035 | -
ATP:dADP phosphotransferase | ATP + dADP <-> ADP + dATP | cytosol | 2.7.4.6 | NZ_CP004372_1_3064454_3064035 | -
ATP:dCMP phosphotransferase | H+ + ATP + dCMP <-> ADP + dCDP | cytosol | 2.7.4.22, 2.7.4.14, 2.7.4.5 | NZ_CP004372_1_2591331_2592023 | -
ATP:dCDP phosphotransferase | ATP + dCDP <-> ADP + dCTP | cytosol | 2.7.4.6 | NZ_CP004372_1_3064454_3064035 | -
ATP:dGDP phosphotransferase | ATP + dGDP <-> ADP + dGTP | cytosol | 2.7.4.6 | NZ_CP004372_1_3064454_3064035 | -
ATP:dTDP phosphotransferase | ATP + dTDP <-> ADP + TTP | cytosol | 2.7.4.6 | NZ_CP004372_1_3064454_3064035 | -
ATP:dUDP phosphotransferase | ATP + dUDP <-> ADP + dUTP | cytosol | 2.7.4.6 | NZ_CP004372_1_3064454_3064035 | -
ATP:dIDP phosphotransferase | ATP + dIDP <-> ADP + dITP | cytosol | 2.7.4.6 | NZ_CP004372_1_3064454_3064035 | -

Subsystem: CMP phosphorylation